One subsystem of Sinorhizobium_meliloti_1021_SEED_model (yw595/SEED), a genome-scale metabolic model of Sinorhizobium meliloti 1021: 4 reactions and 4 genes.

1. Acetyl-CoA:D-glucosamine-1-phosphate N-acetyltransferase, EC 2.3.1.4
   Acetyl-CoA + D-Glucosamine1-phosphate → CoA + H+ + N-Acetyl-D-glucosamine1-phosphate  (cytosol)
   Genes: peg.2951

2. UTP:N-acetyl-alpha-D-glucosamine-1-phosphate uridylyltransferase, EC 2.7.7.23
   UTP + N-Acetyl-D-glucosamine1-phosphate ⇌ PPi + UDP-N-acetylglucosamine  (cytosol)
   Genes: peg.2951

3. N-Acetylneuraminate pyruvate-lyase, EC 2.7.1.59, 4.1.3.3, 4.2.1.66
   Neu5Ac ⇌ Pyruvate + N-Acetyl-D-mannosamine  (cytosol)
   Genes: peg.4924

4. D-Glucosamine 1-phosphate 1,6-phosphomutase, EC 5.4.2.2
   D-Glucosamine1-phosphate ⇌ D-Glucosamine phosphate  (cytosol)
   Genes: (peg.4028) or (peg.5295)

Genes: peg.2951, peg.4924, peg.4028, peg.5295

Subsystem: Sialic Acid Metabolism